One subsystem of S71_minglc_871_04-11-2021 (andreas-wagner-uzh/community-assembly-2022), a genome-scale metabolic model of an organism or community that the file does not name: 5 reactions.
The model file names no subsystems; reactions are grouped by the subsystem or pathway that their identifiers have in BiGG, VMH, KEGG or MetaCyc, so a group may be only a fragment of its pathway.

- H2O + LACT → gal + ALPHA-D-GLUCOSE in the cytosol. Lactose galactohydrolase, no gene assigned.
- NAD + gal → NADH + H+ + D-Galactono-1,4-lactone in the cytosol. D-Galactose:NAD+ 1-oxidoreductase, no gene assigned.
- H2O + D-Galactono-1,4-lactone ⇌ galctn-D in the cytosol. D-Galactono-1,4-lactone hydroxyacylhydrolase, no gene assigned.
- NADH + H+ + gal ⇌ NAD + galt in the cytosol. D-Galactose:NAD+ 1-oxidoreductase, no gene assigned.
- 2-Dehydro-3-deoxy-D-galactonate 6-phosphate → Pyruvate + Glyceraldehyde3-phosphate in the cytosol. 2-Dehydro-3-deoxy-D-galactonate-6-phosphate, no gene assigned.

Subsystem: Galactose metabolism